Methanosarcina_barkeri_str._fusaro_SEED_model (dengxiao01/model_contorl): Amino Acid Metabolism
Organism: Methanosarcina barkeri str. Fusaro
9 reactions and 7 genes.
The model file names no subsystems; reactions are grouped by the subsystem or pathway that their identifiers have in BiGG, VMH, KEGG or MetaCyc, so a group may be only a fragment of its pathway.

1. mnxr102303c3, EC 1.5.1.2, 1.5.99.8
   NADH + (S)-1-pyrroline-5-carboxylate + 2 H(+) <-> L-proline + NAD(+)  (cytoplasm)
   Genes: peg.658

2. mnxr123344c3, EC 3.4.13.18
   L-alanine + L-aspartate <-> L-alanyl-L-aspartate + H2O  (cytoplasm)
   Genes: peg.1322 or peg.2756 or peg.3534

3. mnxr136766c3, EC 2.1.1.-
   (S)-S-adenosyl-L-methionine + tetrahydropteroyltri-L-glutamate <-> S-adenosyl-L-homocysteine + H(+) + 5-methyltetrahydropteroyltri-L-glutamate  (cytoplasm)
   Genes: peg.1033 and peg.1034

4. mnxr137141c3
   L-alanine + L-methionine <-> Met L ala L + H2O  (cytoplasm)
   Genes: peg.1322 or peg.2756 or peg.3534

5. mnxr137142c3
   Gly pro L + H2O -> L-proline + glycine  (cytoplasm)
   Genes: peg.1322 or peg.2756 or peg.3534

6. mnxr137140c3
   glycine + L-glutamate <-> Gly glu L + H2O  (cytoplasm)
   Genes: peg.1322 or peg.2756 or peg.3534

7. mnxr137145c3
   L-asparagine + glycine <-> Gly asn L + H2O  (cytoplasm)
   Genes: peg.1322 or peg.2756 or peg.3534

8. mnxr137143c3
   L-alanine + L-glutamate <-> Ala L glu L + H2O  (cytoplasm)
   Genes: peg.1322 or peg.2756 or peg.3534

9. mnxr147400c3, EC 2.6.1.1, 2.6.1.57, 2.6.1.78
   L-aspartate + prephenate <-> oxaloacetate + L-arogenate  (cytoplasm)
   Genes: peg.392